Lipopolysaccharide Biosynthesis / Recycling in Agrobacterium rhizogenes OK036
Subsystem of EMBL GEMs Agrobacterium rhizogenes OK036, a genome-scale metabolic model of Agrobacterium rhizogenes OK036. It holds 17 reactions and 14 genes.
The model file names no subsystems; reactions are grouped by the subsystem or pathway that their identifiers have in BiGG, VMH, KEGG or MetaCyc, so a group may be only a fragment of its pathway.

reaction | equation | compartment | EC | gene rule | PMID
KDOPS: 3-deoxy -D-manno-octulosonic -acid 8-phosphate synthase | D-Arabinose 5-phosphate + H2O + Phosphoenolpyruvate → 3-Deoxy-D-manno-octulosonate 8-phosphate + Phosphate | cytosol | 2.5.1.55 | WP_034480627.1 | -
KDOPP: 3-deoxy-manno-octulosonate-8-phosphatase | H2O + 3-Deoxy-D-manno-octulosonate 8-phosphate → 3-Deoxy-D-manno-2-octulosonate + Phosphate | cytosol | 3.1.3.45 | - | -
KDOCT2: 3-deoxy-manno-octulosonate cytidylyltransferase | CTP + 3-Deoxy-D-manno-2-octulosonate → CMP-3-deoxy-D-manno-octulosonate + Diphosphate | cytosol | 2.7.7.38 | WP_034485386.1 | -
MOAT: 3-deoxy-D-manno-octulosonic acid transferase | CMP-3-deoxy-D-manno-octulosonate + 2,3,2'3'-Tetrakis(beta-hydroxymyristoyl)-D-glucosaminyl-1,6-beta-D-glucosamine 1,4'-bisphosphate → CMP + H+ + KDO-lipid IV(A) | cytosol | 2.4.99.12 | WP_034488301.1 | -
MOAT2: 3-deoxy-D-manno-octulosonic acid transferase | CMP-3-deoxy-D-manno-octulosonate + KDO-lipid IV(A) → CMP + H+ + KDO(2)-lipid IV(A) | cytosol | 2.4.99.13 | WP_034488301.1 | -
EDTXS1: Endotoxin Synthesis (lauroyl transferase) | Dodecanoyl-ACP (n-C12:0ACP) + KDO(2)-lipid IV(A) → Acyl carrier protein + KDO(2)-lipid IV(A) with laurate | cytosol | 2.3.1.241 | WP_034477670.1 | -
UAGAAT: UDP-N-acetylglucosamine acyltransferase | (R)-3-Hydroxytetradecanoyl-[acyl-carrier protein] + UDP-N-acetyl-D-glucosamine ⇌ Acyl carrier protein + UDP-3-O-(3-hydroxytetradecanoyl)-N-acetylglucosamine | cytosol | 2.3.1.129 | WP_034480616.1 or (WP_004122114.1 and WP_034480616.1) | -
UHGADA: UDP-3-O-acetylglucosamine deacetylase | H2O + UDP-3-O-(3-hydroxytetradecanoyl)-N-acetylglucosamine → Acetate + UDP-3-O-(3-hydroxytetradecanoyl)-D-glucosamine | cytosol | 3.5.1.108 | WP_034477021.1 | -
U23GAAT: UDP-3-O-(3-hydroxymyristoyl)glucosamine acyltransferase | (R)-3-Hydroxytetradecanoyl-[acyl-carrier protein] + UDP-3-O-(3-hydroxytetradecanoyl)-D-glucosamine → Acyl carrier protein + H+ + UDP-2,3-bis(3-hydroxytetradecanoyl)glucosamine | cytosol | 2.3.1.191 | WP_034480613.1 | -
LPADSS: Lipid A disaccaride synthase | 2,3-Bis(3-hydroxytetradecanoyl)-beta-D-glucosaminyl 1-phosphate + UDP-2,3-bis(3-hydroxytetradecanoyl)glucosamine → H+ + Lipid A Disaccharide + UDP | cytosol | 2.4.1.182 | WP_034480619.1 | -
TDSK: Tetraacyldisaccharide 4'kinase | ATP + Lipid A Disaccharide → ADP + H+ + 2,3,2'3'-Tetrakis(beta-hydroxymyristoyl)-D-glucosaminyl-1,6-beta-D-glucosamine 1,4'-bisphosphate | cytosol | 2.7.1.130 | WP_034488294.1 | -
USHD: UDP-sugar hydrolase | H2O + UDP-2,3-bis(3-hydroxytetradecanoyl)glucosamine → 2 H+ + 2,3-Bis(3-hydroxytetradecanoyl)-beta-D-glucosaminyl 1-phosphate + UMP | cytosol | 3.6.1.54 | WP_034477367.1 | -
EDTXS2: Endotoxin Synthesis (myristoyl transferase) | KDO(2)-lipid IV(A) with laurate + Myristoyl-ACP (n-C14:0ACP) → Acyl carrier protein + KDO(2)-lipid (A) | cytosol | 2.3.1.243 | - | -
LIPAabcpp: Lipid A transport via ABC system (periplasm) | ATP [cytosol] + H2O [cytosol] + KDO(2)-lipid (A) [cytosol] → ADP [cytosol] + H+ [cytosol] + Phosphate [cytosol] + KDO(2)-lipid (A) [periplasm] | several | - | WP_034479403.1 or WP_080740436.1 | -
PETNT161pp: Phosphoethanolamine transferase (c-C16:1) | KDO(2)-lipid (A) + Phosphatidylethanolamine (dihexadec-9enoyl, n-C16:1) → 1,2-Diacyl-sn-glycerol (dihexadec-9-enoyl, n-C16:1) + Phosphoethanolamine KDO(2)-lipid (A) | periplasm | - | WP_034476505.1 | -
ENLIPAtex: Phosphoethanolamine lipid A transport via vector (periplasm to extracellular) | Phosphoethanolamine KDO(2)-lipid (A) [periplasm] → Phosphoethanolamine KDO(2)-lipid (A) [extracellular space] | several | - | - | -
PETNT181pp: Phosphoethanolamine transferase (c-C16:1) | KDO(2)-lipid (A) + Phosphatidylethanolamine (dioctadec-11-enoyl, n-C18:1) → 1,2-Diacyl-sn-glycerol (dioctadec-11-enoyl, n-C18:1) + Phosphoethanolamine KDO(2)-lipid (A) | periplasm | - | WP_034476505.1 | -